Terpenoid backbone biosynthesis in Enterococcus faecalis
Subsystem of Enterococcus faecalis (RamanLab/Metabolic-Modelling-of-the-ISS-Microbiome), a genome-scale metabolic model of Enterococcus faecalis. It holds 10 reactions and 9 genes.
The model file names no subsystems; reactions are grouped by the subsystem or pathway that their identifiers have in BiGG, VMH, KEGG or MetaCyc, so a group may be only a fragment of its pathway.

reaction | equation | compartment | EC | gene rule | PMID
rxn01501_c0: (R)-Mevalonate:NADP+ oxidoreductase (CoA acylating) | 2 NADPH + 2 H+ + HMG-CoA => 2 NADP + CoA + Mevalonic acid | cytosol | 1.1.1.34 | EA81_RS05175 | -
rxn01607_c0: ATP:(R)-mevalonate 5-phosphotransferase | ATP + Mevalonic acid => ADP + H+ + 5-phosphomevalonate | cytosol | 2.7.1.36 | EA81_RS02355 | -
rxn02322_c0: ATP:(R)-5-phosphomevalonate phosphotransferase | ATP + H+ + 5-phosphomevalonate => ADP + 5-diphosphomevalonate | cytosol | 2.7.4.2 | EA81_RS02345 | -
rxn00829_c0: ATP:(R)-5-diphosphomevalonate carboxy-lyase (adding ATP; isopentenyl-diphosphate-forming) | ATP + 5-diphosphomevalonate => ADP + Phosphate + CO2 + Isopentenyldiphosphate | cytosol | 4.1.1.33 | EA81_RS02350 | -
rxn00830_c0: Isopentenyl-diphosphate delta3-delta2-isomerase | Isopentenyldiphosphate <=> DMAPP | cytosol | 5.3.3.2 | EA81_RS02340 | -
rxn01213_c0: Dimethylallyl-diphosphate:isopentenyl-diphosphate | DMAPP + Isopentenyldiphosphate => H+ + PPi + Geranyldiphosphate | cytosol | 2.5.1.1 | - | -
rxn01466_c0: Geranyl-diphosphate:isopentenyl-diphosphate geranyltrans-transferase | Isopentenyldiphosphate + Geranyldiphosphate => PPi + H+ + Farnesyldiphosphate | cytosol | 2.5.1.10 | EA81_RS02845 | -
rxn16108_c0: (2E,6E)-farnesyl-diphosphate:isopentenyl-diphosphate farnesyltranstransferase (adding 4 isopentenyl units) | 4 Isopentenyldiphosphate + Farnesyldiphosphate => 4 PPi + 4 H+ + all-trans-Heptaprenyl diphosphate | cytosol | 2.5.1.30 | EA81_RS12100 or EA81_RS12095 | -
rxn04308_c0: (2E,6E)-farnesyl-diphosphate:isopentenyl-diphosphate cistransferase (adding 8 isopentenyl units) | trans,trans,cis-Geranylgeranyl diphosphate + 7 Isopentenyldiphosphate => 7 H+ + Bactoprenyl diphosphate + 7 PPi | cytosol | 2.5.1.31 | - | -
rxn03910_c0: 2-Phospho-4-(cytidine 5'-diphospho)-2-C-methyl-D-erythritol CMP-lyase (cyclizing) | 2-phospho-4--cytidine5-diphospho-2-C-methyl-D-erythritol <=> CMP + 2-C-methyl-D-erythritol2-4-cyclodiphosphate | cytosol | 4.6.1.12 | EA81_RS12710 | -